AGORA2 Edwardsiella tarda NBRC 105688: Unassigned
Organism: Edwardsiella tarda NBRC 105688
5 reactions and 7 genes.

- ATP + H+ + Propionate → Propinol adenylate + Diphosphate in the cytosol. Propanoate:CoA ligase (AMP-forming) irreversible, encoded by ET1_RS15130 or WP_005280690.1.
- Propinol adenylate + CoA ⇌ AMP + H+ + Propanoyl-CoA in the cytosol. Propinol Adenylate:Coa Ligase (AMP-Forming) Ec:6.2.1.17 Ec:6.2.1.1, encoded by WP_005280690.1 or ET1_RS15130.
- ATP + D-glycerate → 3-Phospho-D-glycerate + ADP + H+ in the cytosol. ATP:(R)-Glycerate 3-Phosphotransferase Ec:2.7.1.31, encoded by (ET1_RS09040 or WP_005290604.1) or (pdxY [WP_005286122.1] or ET1_RS04840).
- Isocitrate + NADP+ ⇌ oxalatosuccinate(3-) + H+ + NADPH in the cytosol. Isocitrate:NADP+ Oxidoreductase (Decarboxylating) Ec:1.1.1.42, encoded by ET1_RS03415.
- oxalatosuccinate(3-) + H+ → 2-Oxoglutarate + CO2 in the cytosol. Oxalosuccinate:NADP+ Oxidoreductase (Decarboxylating) Ec:1.1.1.42, encoded by ET1_RS03415.

Genes: ET1_RS03415, WP_005280690.1, ET1_RS15130, ET1_RS09040, WP_005290604.1, pdxY, ET1_RS04840